Path2Models BMID000000142528: Lysine degradation
Organism: Streptococcus suis (strain JS14)
1 reaction and 1 gene.
The model assigns no subsystems; reactions are grouped by the KEGG pathway of their KEGG reaction, so a group may be only a fragment of its pathway. Arrows are two-way because the pipeline did not curate directions.

1. Acetyl-CoA:acetyl-CoA C-acetyltransferase, EC 2.3.1.16, 2.3.1.9
   CoA + acetoacetyl-CoA(4-) <-> 2 acetyl-CoA(4-)  (intracellular)
   Genes: SSUJS14_1611